One subsystem of ModelinRefCondition_fadh2_c (bgoli/cbmpy-dev), a genome-scale metabolic model of an organism or community that the file does not name: 70 reactions.
The model file names no subsystems; reactions are grouped by the subsystem or pathway that their identifiers have in BiGG, VMH, KEGG or MetaCyc, so a group may be only a fragment of its pathway.

1. glutamine-fructose-6-phosphate transaminase, EC 2.6.1.16
   L-Glutamine + D-Fructose 6-phosphate → L-Glutamate + D-Glucosamine 6-phosphate  (cytosol)

2. phosphoglucosamine mutase, EC 5.4.2.10
   D-Glucosamine 1-phosphate ⇌ D-Glucosamine 6-phosphate  (cytosol)

3. glutamate racemase, EC 5.1.1.3
   D-Glutamate ⇌ L-Glutamate  (cytosol)

4. 3-oxoacyl-[acyl-carrier-protein] reductase (n-C4_0), EC 1.1.1.100
   H+ + NADPH + Acetoacetyl-ACP ⇌ (3R)-3-Hydroxyacyl-[acyl-carrier protein] + NADP+  (cytosol)

5. 3-hydroxyacyl-[acyl-carrier-protein] dehydratase (n-C4_0), EC 4.2.1.58
   (3R)-3-Hydroxyacyl-[acyl-carrier protein] → H2O + But-2-enoyl-[acyl-carrier protein]  (cytosol)

6. enoyl-[acyl-carrier-protein] reductase (NADPH) (n-C4_0), EC 2.3.1.86
   H+ + But-2-enoyl-[acyl-carrier protein] + NADPH → NADP+ + Butyryl-ACP (n-C4_0ACP)  (cytosol)

7. 3-oxoacyl-[acyl-carrier-protein] synthase (n-C6_0), EC 2.3.1.86
   H+ + Malonyl-[acyl-carrier protein] + Butyryl-ACP (n-C4_0ACP) → CO2 + 3-Oxohexanoyl-[acyl-carrier protein] + acyl carrier protein  (cytosol)

8. 3-oxoacyl-[acyl-carrier-protein] reductase (n-C6_0), EC 1.1.1.100, 2.3.1.-, 2.3.1.85
   H+ + NADPH + 3-Oxohexanoyl-[acyl-carrier protein] ⇌ (R)-3-Hydroxyhexanoyl-[acyl-carrier protein] + NADP+  (cytosol)

9. 3-hydroxyacyl-[acyl-carrier-protein] dehydratase (n-C6_0), EC 2.3.1.-, 2.3.1.85, 2.3.1.86
   (R)-3-Hydroxyhexanoyl-[acyl-carrier protein] → H2O + trans-Hex-2-enoyl-[acyl-carrier protein]  (cytosol)

10. enoyl-[acyl-carrier-protein] reductase (NADPH) (n-C6_0), EC 2.3.1.86
   H+ + trans-Hex-2-enoyl-[acyl-carrier protein] + NADPH → NADP+ + Hexanoyl-ACP (n-C6_0ACP)  (cytosol)

11. 3-oxoacyl-[acyl-carrier-protein] synthase (n-C8_0), EC 2.3.1.86
   H+ + Malonyl-[acyl-carrier protein] + Hexanoyl-ACP (n-C6_0ACP) → CO2 + 3-Oxooctanoyl-[acyl-carrier protein] + acyl carrier protein  (cytosol)

12. 3-oxoacyl-[acyl-carrier-protein] reductase (n-C8_0), EC 1.1.1.100, 2.3.1.-, 2.3.1.85
   H+ + NADPH + 3-Oxooctanoyl-[acyl-carrier protein] ⇌ (R)-3-Hydroxyoctanoyl-[acyl-carrier protein] + NADP+  (cytosol)

13. 3-hydroxyacyl-[acyl-carrier-protein] dehydratase (n-C8_0), EC 2.3.1.-, 2.3.1.85, 2.3.1.86
   (R)-3-Hydroxyoctanoyl-[acyl-carrier protein] → H2O + trans-Oct-2-enoyl-[acyl-carrier protein]  (cytosol)

14. enoyl-[acyl-carrier-protein] reductase (NADPH) (n-C8_0), EC 2.3.1.86
   H+ + trans-Oct-2-enoyl-[acyl-carrier protein] + NADPH → NADP+ + Octanoyl-ACP (n-C8_0ACP)  (cytosol)

15. 3-oxoacyl-[acyl-carrier-protein] synthase (n-C10_0), EC 2.3.1.86
   H+ + Malonyl-[acyl-carrier protein] + Octanoyl-ACP (n-C8_0ACP) → CO2 + 3-Oxodecanoyl-[acyl-carrier protein] + acyl carrier protein  (cytosol)

16. 3-oxoacyl-[acyl-carrier-protein] reductase (n-C10_0), EC 1.1.1.100, 2.3.1.-, 2.3.1.85
   H+ + 3-Oxodecanoyl-[acyl-carrier protein] + NADPH ⇌ (R)-3-Hydroxydecanoyl-[acyl-carrier protein] + NADP+  (cytosol)

17. 3-hydroxyacyl-[acyl-carrier-protein] dehydratase (n-C10_0), EC 2.3.1.-, 2.3.1.85, 2.3.1.86
   (R)-3-Hydroxydecanoyl-[acyl-carrier protein] → H2O + trans-Dec-2-enoyl-[acyl-carrier protein]  (cytosol)

18. enoyl-[acyl-carrier-protein] reductase (NADPH) (n-C10_0), EC 2.3.1.86
   H+ + trans-Dec-2-enoyl-[acyl-carrier protein] + NADPH → NADP+ + Decanoyl-ACP (n-C10_0ACP)  (cytosol)

19. 3-oxoacyl-[acyl-carrier-protein] synthase (n-C12_0), EC 2.3.1.86
   H+ + Malonyl-[acyl-carrier protein] + Decanoyl-ACP (n-C10_0ACP) → CO2 + 3-Oxododecanoyl-[acyl-carrier protein] + acyl carrier protein  (cytosol)

20. 3-oxoacyl-[acyl-carrier-protein] reductase (n-C12_0), EC 1.1.1.100, 2.3.1.-, 2.3.1.85
   H+ + NADPH + 3-Oxododecanoyl-[acyl-carrier protein] ⇌ (R)-3-Hydroxydodecanoyl-[acyl-carrier protein] + NADP+  (cytosol)

21. 3-hydroxyacyl-[acyl-carrier-protein] dehydratase (n-C12_0), EC 2.3.1.-, 2.3.1.85, 2.3.1.86
   (R)-3-Hydroxydodecanoyl-[acyl-carrier protein] → H2O + trans-Dodec-2-enoyl-[acyl-carrier protein]  (cytosol)

22. enoyl-[acyl-carrier-protein] reductase (NADPH) (n-C12_0), EC 2.3.1.86
   H+ + trans-Dodec-2-enoyl-[acyl-carrier protein] + NADPH → NADP+ + Dodecanoyl-ACP (n-C12_0ACP)  (cytosol)

23. 3-oxoacyl-[acyl-carrier-protein] synthase (n-C14_0), EC 2.3.1.86
   H+ + Malonyl-[acyl-carrier protein] + Dodecanoyl-ACP (n-C12_0ACP) → CO2 + 3-Oxotetradecanoyl-[acyl-carrier protein] + acyl carrier protein  (cytosol)

24. 3-oxoacyl-[acyl-carrier-protein] reductase (n-C14_0), EC 1.1.1.100, 2.3.1.-, 2.3.1.85
   H+ + NADPH + 3-Oxotetradecanoyl-[acyl-carrier protein] → (R)-3-Hydroxytetradecanoyl-[acyl-carrier protein] + NADP+  (cytosol)

25. 3-hydroxyacyl-[acyl-carrier-protein] dehydratase (n-C14_0), EC 2.3.1.-, 2.3.1.85, 2.3.1.86
   (R)-3-Hydroxytetradecanoyl-[acyl-carrier protein] → H2O + trans-Tetradec-2-enoyl-[acyl-carrier protein]  (cytosol)

26. enoyl-[acyl-carrier-protein] reductase (NADPH) (n-C14_0), EC 2.3.1.86
   H+ + trans-Tetradec-2-enoyl-[acyl-carrier protein] + NADPH → NADP+ + Myristoyl-ACP (n-C14_0ACP)  (cytosol)

27. 3-oxoacyl-[acyl-carrier-protein] synthase (n-C16_0), EC 2.3.1.86
   H+ + Malonyl-[acyl-carrier protein] + Myristoyl-ACP (n-C14_0ACP) → CO2 + 3-Oxohexadecanoyl-[acyl-carrier protein] + acyl carrier protein  (cytosol)

28. 3-oxoacyl-[acyl-carrier-protein] reductase (n-C16_0), EC 1.1.1.100, 2.3.1.-, 2.3.1.85
   H+ + NADPH + 3-Oxohexadecanoyl-[acyl-carrier protein] ⇌ R-3-hydroxypalmitoyl-[acyl-carrier protein] + NADP+  (cytosol)

29. 3-hydroxyacyl-[acyl-carrier-protein] dehydratase (n-C16_0), EC 2.3.1.-, 2.3.1.85, 2.3.1.86
   R-3-hydroxypalmitoyl-[acyl-carrier protein] → H2O + trans-Hexadec-2-enoyl-[acyl-carrier protein]  (cytosol)

30. enoyl-[acyl-carrier-protein] reductase (NADPH) (n-C16_0), EC 1.3.1.10
   H+ + trans-Hexadec-2-enoyl-[acyl-carrier protein] + NADPH → NADP+ + Palmitoyl-ACP (n-C16_0ACP)  (cytosol)

31. 3-oxoacyl-[acyl-carrier-protein] synthase (n-C18_0), EC 2.3.1.41
   H+ + Malonyl-[acyl-carrier protein] + Palmitoyl-ACP (n-C16_0ACP) → CO2 + 3-Oxooctadecanoyl-[acyl-carrier protein] + acyl carrier protein  (cytosol)

32. 3-oxoacyl-[acyl-carrier-protein] reductase (n-C18_0), EC 1.1.1.100
   H+ + NADPH + 3-Oxooctadecanoyl-[acyl-carrier protein] → (R)-3-Hydroxyoctadecanoyl-[acyl-carrier protein] + NADP+  (cytosol)

33. 3-hydroxyacyl-[acyl-carrier-protein] dehydratase (n-C18_0), EC 2.3.1.-, 4.2.1.-, 4.2.1.61
   (R)-3-Hydroxyoctadecanoyl-[acyl-carrier protein] → H2O + trans-octadec-2-enoyl-[acyl-carrier protein]  (cytosol)

34. enoyl-[acyl-carrier-protein] reductase (NADPH) (n-C18_0), EC 1.3.1.10
   H+ + trans-octadec-2-enoyl-[acyl-carrier protein] + NADPH → NADP+ + Octadecanoyl-ACP (n-C18_0ACP)  (cytosol)

35. trans-2-decenoyl-ACP isomerase
   trans-Dec-2-enoyl-[acyl-carrier protein] ⇌ cis-dec-3-enoyl-[acyl-carrier protein] (n-C10_1)  (cytosol)

36. 3-oxoacyl-[acyl-carrier-protein] synthase (n-C12_1), EC 2.3.1.41
   H+ + Malonyl-[acyl-carrier protein] + cis-dec-3-enoyl-[acyl-carrier protein] (n-C10_1) → CO2 + 3-oxo-cis-dodec-5-enoyl-[acyl-carrier protein] + acyl carrier protein  (cytosol)

37. 3-oxoacyl-[acyl-carrier-protein] reductase (n-C12_1), EC 1.1.1.100
   H+ + NADPH + 3-oxo-cis-dodec-5-enoyl-[acyl-carrier protein] → (R)-3-hydroxy-cis-dodec-5-enoyl-[acyl-carrier protein] + NADP+  (cytosol)

38. 3-hydroxyacyl-[acyl-carrier-protein] dehydratase (n-C12_1), EC 4.2.1.61
   (R)-3-hydroxy-cis-dodec-5-enoyl-[acyl-carrier protein] → H2O + trans-3-cis-5-dodecenoyl-[acyl-carrier protein]  (cytosol)

39. enoyl-[acyl-carrier-protein] reductase (NADPH) (n-C12_1), EC 1.3.1.10
   H+ + trans-3-cis-5-dodecenoyl-[acyl-carrier protein] + NADPH → NADP+ + cis-dodec-5-enoyl-[acyl-carrier protein] (n-C12_1)  (cytosol)

40. 3-oxoacyl-[acyl-carrier-protein] synthase (n-C14_1), EC 2.3.1.41
   H+ + Malonyl-[acyl-carrier protein] + cis-dodec-5-enoyl-[acyl-carrier protein] (n-C12_1) → CO2 + 3-oxo-cis-myristol-7-eoyl-[acyl-carrier protein] + acyl carrier protein  (cytosol)

41. 3-oxoacyl-[acyl-carrier-protein] reductase (n-C14_1), EC 1.1.1.100
   H+ + NADPH + 3-oxo-cis-myristol-7-eoyl-[acyl-carrier protein] → (R)-3-hydroxy-cis-myristol-7-eoyl-[acyl-carrier protein] + NADP+  (cytosol)

42. 3-hydroxyacyl-[acyl-carrier-protein] dehydratase (n-C14_1), EC 4.2.1.61
   (R)-3-hydroxy-cis-myristol-7-eoyl-[acyl-carrier protein] → H2O + trans-3-cis-7-myristoleoyl-[acyl-carrier protein]  (cytosol)

43. enoyl-[acyl-carrier-protein] reductase (NADPH) (n-C14_1), EC 1.3.1.10
   H+ + trans-3-cis-7-myristoleoyl-[acyl-carrier protein] + NADPH → NADP+ + cis-tetradec-7-enoyl-[acyl-carrier protein] (n-C14_1)  (cytosol)

44. 3-oxoacyl-[acyl-carrier-protein] synthase (n-C16_1), EC 2.3.1.41
   H+ + Malonyl-[acyl-carrier protein] + cis-tetradec-7-enoyl-[acyl-carrier protein] (n-C14_1) → CO2 + 3-oxo-cis-palm-9-eoyl-[acyl-carrier protein] + acyl carrier protein  (cytosol)

45. 3-oxoacyl-[acyl-carrier-protein] reductase (n-C16_1), EC 1.1.1.100
   H+ + NADPH + 3-oxo-cis-palm-9-eoyl-[acyl-carrier protein] → (R)-3-hydroxy-cis-palm-9-eoyl-[acyl-carrier protein] + NADP+  (cytosol)

46. 3-hydroxyacyl-[acyl-carrier-protein] dehydratase (n-C16_1), EC 4.2.1.61
   (R)-3-hydroxy-cis-palm-9-eoyl-[acyl-carrier protein] → H2O + trans-3-cis-9-palmitoleoyl-[acyl-carrier protein]  (cytosol)

47. enoyl-[acyl-carrier-protein] reductase (NADPH) (n-C16_1), EC 1.3.1.10
   H+ + trans-3-cis-9-palmitoleoyl-[acyl-carrier protein] + NADPH → NADP+ + cis-hexadec-9-enoyl-[acyl-carrier protein] (n-C16_1)  (cytosol)

48. 3-oxoacyl-[acyl-carrier-protein] synthase (n-C18_1), EC 2.3.1.179
   H+ + Malonyl-[acyl-carrier protein] + cis-hexadec-9-enoyl-[acyl-carrier protein] (n-C16_1) → CO2 + 3-oxo-cis-vacc-11-enoyl-[acyl-carrier protein] + acyl carrier protein  (cytosol)

49. 3-oxoacyl-[acyl-carrier-protein] reductase (n-C18_1), EC 1.1.1.100
   H+ + NADPH + 3-oxo-cis-vacc-11-enoyl-[acyl-carrier protein] → (R)-3-hydroxy-cis-vacc-11-enoyl-[acyl-carrier protein] + NADP+  (cytosol)

50. 3-hydroxyacyl-[acyl-carrier-protein] dehydratase (n-C18_1), EC 4.2.1.61
   (R)-3-hydroxy-cis-vacc-11-enoyl-[acyl-carrier protein] → H2O + trans-3-cis-11-vacceoyl-[acyl-carrier protein]  (cytosol)

51. enoyl-[acyl-carrier-protein] reductase (NADPH) (n-C18_1), EC 1.3.1.10
   H+ + trans-3-cis-11-vacceoyl-[acyl-carrier protein] + NADPH → NADP+ + cis-octadec-11-enoyl-[acyl-carrier protein] (n-C18_1)  (cytosol)

52. D-alanine-D-alanine ligase (reversible), EC 6.3.2.4
   ATP + 2 D-Alanine ⇌ ADP + H+ + Phosphate + D-Alanyl-D-alanine  (cytosol)

53. UDP-N-acetylmuramoyl-L-alanyl-D-glutamyl-meso-2,6-diaminopimeloyl-D-alanyl-D-alanine synthetase, EC 6.3.2.10
   ATP + D-Alanyl-D-alanine + UDP-N-acetylmuramoyl-L-alanyl-D-gamma-glutamyl-meso-2,6-diaminopimelate → ADP + H+ + Phosphate + UDP-N-acetylmuramoyl-L-alanyl-D-glutamyl-meso-2,6-diaminopimeloyl-D-alanyl-D-alanine  (cytosol)

54. phospho-N-acetylmuramoyl-pentapeptide-transferase (meso-2,6-diaminopimelate), EC 2.7.8.13
   Undecaprenyl phosphate + UDP-N-acetylmuramoyl-L-alanyl-D-glutamyl-meso-2,6-diaminopimeloyl-D-alanyl-D-alanine → UMP + Undecaprenyl-diphospho-N-acetylmuramoyl-L-alanyl-D-glutamyl-meso-2,6-diaminopimeloyl-D-alanyl-D-alanine  (cytosol)

55. UDP-N-acetylglucosamine-N-acetylmuramyl-(pentapeptide)pyrophosphoryl-undecaprenol N-acetylglucosamine transferase, EC 2.4.1.227
   Undecaprenyl-diphospho-N-acetylmuramoyl-L-alanyl-D-glutamyl-meso-2,6-diaminopimeloyl-D-alanyl-D-alanine + UDP-N-acetyl-D-glucosamine → H+ + UDP + Undecaprenyl-diphospho-N-acetylmuramoyl-(N-acetylglucosamine)-L-ala-D-glu-meso-2,6-diaminopimeloyl-D-ala-D-ala  (cytosol)

56. mannose-1-phosphate guanylyltransferase(GDP), EC 2.7.7.22
   H+ + GDP + D-Mannose 1-phosphate → Phosphate + GDP-D-mannose  (cytosol)

57. GDP-D-mannose dehydratase, EC 4.2.1.47
   GDP-D-mannose → H2O + GDP-4-dehydro-6-deoxy-D-mannose  (cytosol)

58. undecaprenyl-diphosphatase
   H2O + Undecaprenyl diphosphate → H+ + Phosphate + Undecaprenyl phosphate  (cytosol)

59. glucose-1-phosphate thymidylyltransferase, EC 2.7.7.24
   H+ + dTTP + D-Glucose 1-phosphate → Diphosphate + dTDPglucose  (cytosol)

60. dTDPglucose 4,6-dehydratase, EC 4.2.1.46
   dTDPglucose → H2O + dTDP-4-dehydro-6-deoxy-D-glucose  (cytosol)

61. dTDP-4-dehydrorhamnose 3,5-epimerase, EC 5.1.3.13
   dTDP-4-dehydro-6-deoxy-D-glucose → dTDP-4-dehydro-6-deoxy-L-mannose  (cytosol)

62. dTDP-4-dehydrorhamnose reductase, EC 1.1.1.133
   H+ + NADPH + dTDP-4-dehydro-6-deoxy-L-mannose → NADP+ + dTDP-L-rhamnose  (cytosol)

63. myo-inositol 1-phosphatase, EC 3.1.3.25
   H2O + 1D-myo-Inositol 1-phosphate → Phosphate + myo-Inositol  (cytosol)

64. glucosamine-1-phosphate N-acetyltransferase, EC 2.3.1.157, 2.3.1.4
   Acetyl-CoA + D-Glucosamine 1-phosphate → H+ + CoA + N-Acetyl-D-glucosamine 1-phosphate  (cytosol)

65. UDP-N-acetylglucosamine diphosphorylase, EC 2.7.7.23
   H+ + UTP + N-Acetyl-D-glucosamine 1-phosphate → Diphosphate + UDP-N-acetyl-D-glucosamine  (cytosol)

66. UDP-N-acetylglucosamine 1-carboxyvinyltransferase, EC 2.5.1.7
   Phosphoenolpyruvate + UDP-N-acetyl-D-glucosamine → Phosphate + UDP-N-acetyl-3-O-(1-carboxyvinyl)-D-glucosamine  (cytosol)

67. UDP-N-acetylenolpyruvoylglucosamine reductase, EC 1.3.1.98
   H+ + NADPH + UDP-N-acetyl-3-O-(1-carboxyvinyl)-D-glucosamine → NADP+ + UDP-N-acetylmuramate  (cytosol)

68. UDP-N-acetylmuramoyl-L-alanine synthetase, EC 6.3.2.8
   ATP + L-Alanine + UDP-N-acetylmuramate → ADP + H+ + Phosphate + UDP-N-acetylmuramoyl-L-alanine  (cytosol)

69. UDP-N-acetylmuramoyl-L-alanyl-D-glutamate synthetase, EC 6.3.2.9
   ATP + D-Glutamate + UDP-N-acetylmuramoyl-L-alanine → ADP + H+ + Phosphate + UDP-N-acetylmuramoyl-L-alanyl-D-glutamate  (cytosol)

70. UDP-N-acetylmuramoyl-L-alanyl-D-glutamyl-meso-2,6-diaminopimelate synthetase, EC 6.3.2.13
   ATP + meso-2,6-Diaminoheptanedioate + UDP-N-acetylmuramoyl-L-alanyl-D-glutamate → ADP + H+ + Phosphate + UDP-N-acetylmuramoyl-L-alanyl-D-gamma-glutamyl-meso-2,6-diaminopimelate  (cytosol)

Subsystem: Cell Envelope Biosynthesis